AGORA2 Escherichia coli DEC14B: Cholesterol metabolism
Organism: Escherichia coli DEC14B
4 reactions and 3 genes.

- Dimethylallyl diphosphate + Isopentenyl diphosphate => Geranyl diphosphate + Diphosphate in the cytosol. Dimethylallyltranstransferase (EC 2.5.1.1), encoded by BE76_RS06485 and BE76_RS20975 and unknown genes. Rhea 22411; KEGG R01658; MetaNetX MNXR97512.
- Geranyl diphosphate + Isopentenyl diphosphate => Farnesyl diphosphate + Diphosphate in the cytosol. Geranyltranstransferase (EC 2.5.1.10), encoded by (BE76_RS06485 and BE76_RS20975 and unknown genes or BE76_RS20975. Rhea 19364; KEGG R02003; MetaNetX MNXR99634.
- Farnesyl diphosphate + Isopentenyl diphosphate => 2-trans,6-trans,10-trans-geranylgeranyl diphosphate(3-) + Diphosphate in the cytosol. Farnesyltranstransferase (EC 2.5.1.29), encoded by BE76_RS06485. MetaNetX MNXR55435.
- Farnesyl diphosphate + Isopentenyl diphosphate => Diphosphate + trans,trans,cis-Geranylgeranyl diphosphate in the cytosol. Farnesyltranstransferase (Trans, Trans, Cis-Geranylgeranyl Diphosphate-Generating) (EC 2.5.1.-), encoded by BE76_RS22200. MetaNetX MNXR99666.